One subsystem of 1120941.3 (emmamglass/ProbioticsAndWomensHealth), a genome-scale metabolic model of Actinomyces dentalis DSM 19115: 14 reactions and 18 genes.
The model file names no subsystems; reactions are grouped by the subsystem or pathway that their identifiers have in BiGG, VMH, KEGG or MetaCyc, so a group may be only a fragment of its pathway.
Gene identifiers with a prefix, such as acq:AM609_09565, appear to be sequence matches in KEGG and can belong to other species.

reaction | equation | compartment | EC | gene rule | PMID
Glycerophosphodiester phosphodiesterase (Glycerophosphoethanolamine) | Glycerophosphoethanolamine + H2O -> Glycerol-3-phosphate + H+ + Aminoethanol | cytosol | 3.1.4.2, 3.1.4.46 | acq:AM609_09565 or acq:AM609_12330 | -
CDPdiacylglycerol:sn-glycerol-3-phosphate 3-phosphatidyltransferase | Glycerol-3-phosphate + CDP-diacylglycerol <-> Phosphatidylglycerophosphate + CMP + H+ | cytosol | 2.7.8.5 | acq:AM609_04335 or acq:AM609_07195 | -
RXN-6841 | FAD + Glycerol-3-phosphate <-> FADH2 + Glycerone-phosphate | cytosol | 1.1.5.3, 1.1.99.5 | acq:AM609_01550 | -
1.1.1.8-RXN | NAD + Glycerol-3-phosphate <-> NADH + H+ + Glycerone-phosphate | cytosol | 1.1.1.8, 1.1.1.94 | acq:AM609_04620 | -
Glycerol-3-Phosphate Dehydrogenase (Nad(P)+)-(Nadp) | NADP + Glycerol-3-phosphate <-> NADPH + H+ + Glycerone-phosphate | cytosol | 1.1.1.94 | acq:AM609_04620 | -
CTP:sn-glycerol-3-phosphate cytidylyltransferase | CTP + Glycerol-3-phosphate <-> CDPglycerol + PPi | cytosol | 2.7.7.39 | acq:AM609_01480 | -
Phosphatidylethanolamine phosphatidohydrolase | Phosphatidylethanolamine + H2O <-> 1,2-diacyl-sn-glycerol 3-phosphate + H+ + Aminoethanol | cytosol | 3.1.4.4 | geb:GM18_0584 or fsi:Flexsi_0525 | -
Phosphatidylcholine phosphatidohydrolase | Lecithin + H2O <-> Choline + H+ + 1,2-diacyl-sn-glycerol 3-phosphate | cytosol | 3.1.4.4 | geb:GM18_0584 or fsi:Flexsi_0525 | -
CDP-diacylglycerol:choline O-phosphatidyltransferase | CDP-diacylglycerol + Choline <-> CMP + H+ + Lecithin | cytosol | 2.7.8.24 | acq:AM609_01165 | -
CTP:phosphatidate cytidyltransferase | CTP + 1,2-diacyl-sn-glycerol 3-phosphate <-> PPi + CDP-diacylglycerol | cytosol | 2.7.7.41 | ard:AXF14_08765 | -
Sn-Glycero-3-Phosphocholine Glycerophosphohydrolase | Glycerophosphocholine + H2O -> H+ + Glycerol-3-phosphate + Choline | cytosol | 3.1.4.2, 3.1.4.46 | acq:AM609_09565 or acq:AM609_12330 | -
cardiolipin synthase | 2 Phosphatidylglycerol <-> Glycerol + Cardiolipin | cytosol | 2.7.8.- | xph:XppCFBP6546_13635 or acq:AM609_00180 or caba:SBC2_45820 | -
Phsophatidyl-L-serine carboxy-lyase | ps_BS + H+ <-> CO2 + Phosphatidylethanolamine | cytosol | 4.1.1.65 | lst:LSS_02669 or lbl:LBL_1850 or lbj:LBJ_1632 | -
Cholinephosphate Cytidylyltransferase | Phosphocholine + CTP <-> CDPcholine + PPi | cytosol | 2.7.7.15 | bhan:CGC63_00490 | -

Genes: geb:GM18_0584, fsi:Flexsi_0525, acq:AM609_09565, acq:AM609_12330, acq:AM609_01165, xph:XppCFBP6546_13635, acq:AM609_00180, caba:SBC2_45820, acq:AM609_04335, acq:AM609_07195, lst:LSS_02669, lbl:LBL_1850, lbj:LBJ_1632, acq:AM609_01550, acq:AM609_01480, bhan:CGC63_00490, acq:AM609_04620, ard:AXF14_08765

Subsystem: Glycerophospholipid metabolism